AGORA2 Bacillus cereus BAG3X2 2: Biosynthesis of 12-, 14- and 16-membered macrolides
Organism: Bacillus cereus BAG3X2 2
3 reactions and 2 genes.

1. S-Adenosyl-L-methionine: Avermectin B2b aglycone methyltransferase (AAGLYMT)
   Avermectin B2b aglycone + S-Adenosyl-L-methionine <-> S-Adenosyl-L-homocysteine + Avermectin A2b aglycone + H+  (cytosol)
   Genes: IE5_RS05830 or WP_000444386.1

2. S-Adenosyl-L-methionine: Avermectin B1a aglycone methyltransferase (AAMT)
   Avermectin B1a aglycone + S-Adenosyl-L-methionine <-> S-Adenosyl-L-homocysteine + Avermectin A1a aglycone + H+  (cytosol)
   Genes: IE5_RS05830 or WP_000444386.1

3. S-Adenosyl-L-methionine:  Avermectin B1b aglycone methyltransferase (AAMTHT)
   Avermectin B1b aglycone + S-Adenosyl-L-methionine <-> S-Adenosyl-L-homocysteine + Avermectin A1b aglycone + H+  (cytosol)
   Genes: IE5_RS05830 or WP_000444386.1